EMBL GEMs Rhodococcus hoagii 103S: Inorganic Ion Transport and Metabolism
Organism: Rhodococcus hoagii 103S
34 reactions and 22 genes.
The model file names no subsystems; reactions are grouped by the subsystem or pathway that their identifiers have in BiGG, VMH, KEGG or MetaCyc, so a group may be only a fragment of its pathway.

- Arsenate + 2 Reduced glutathione => Arsenite + Oxidized glutathione + H2O in the cytosol. Arsenate reductase (EC 1.20.4.1), encoded by WP_013415206.1.
- ATP [cytosol] + Co2+ [cytosol] + H2O [cytosol] => ADP [cytosol] + H+ [cytosol] + Phosphate [cytosol] + Co2+ [periplasm]. Cobalt (Co+2) ABC transporter (periplasm), encoded by WP_013417599.1.
- Enterochelin + 3 H2O => 3 2,3-dihydroxybenzoylserine + 3 H+ in the cytosol. Enterochelin Esterase (EC 3.1.1), encoded by WP_013414618.1.
- Reduced FMN + Isethionic acid + O2 => FMN + Glycolaldehyde + H+ + H2O + Sulfite in the cytosol. FMNH2-dependent monooxygenase (EC 1.14.14.5), encoded by WP_013415320.1.
- Reduced FMN + Methanesulfonate + O2 => Formaldehyde + FMN + H+ + H2O + Sulfite in the cytosol. FMNH2-dependent monooxygenase (methanesulfonate) (EC 1.14.14.5), encoded by WP_013415320.1.
- Ethanesulfonate + Reduced FMN + O2 => Acetaldehyde + FMN + H+ + H2O + Sulfite in the cytosol. FMNH2-dependent monooxygenase (ethanesulfonate), encoded by WP_013415320.1.
- Butanesulfonate + Reduced FMN + O2 => Butanal + FMN + H+ + H2O + Sulfite in the cytosol. FMNH2-dependent monooxygenase (butanesulfonate) (EC 1.14.14.5), encoded by WP_013415320.1.
- Reduced FMN + O2 + Sulfoacetate => FMN + Glyoxylate + H+ + H2O + Sulfite in the cytosol. FMNH2-dependent monooxygenase (sulfoacetate), encoded by WP_013415320.1.
- ATP [cytosol] + H2O [cytosol] + Fe2+ [periplasm] => ADP [cytosol] + Fe2+ [cytosol] + H+ [cytosol] + Phosphate [cytosol]. Iron (II) transport via ABC system (periplasm), encoded by WP_005512261.1 or WP_005515203.1.
- Fe2+ [periplasm] + H+ [periplasm] => Fe2+ [cytosol] + H+ [cytosol]. Iron (II) transport in via proton symport (periplasm), encoded by WP_013416004.1.
- ATP [cytosol] + H2O [cytosol] + Fe-enterobactin [periplasm] => ADP [cytosol] + Fe-enterobactin [cytosol] + H+ [cytosol] + Phosphate [cytosol]. Fe-enterobactin transport via ABC system (periplasm) (EC 3.6.3.34), encoded by WP_013414617.1 and WP_013416085.1 and WP_013416087.1 and WP_041674711.1.
- Fe-enterobactin + 3 H2O => 3 2,3-dihydroxybenzoylserine + Fe3+ + 3 H+ in the cytosol. Enterochelin Esterase (Fe containing), encoded by WP_013414618.1.
- Enterochelin [periplasm] + H+ [periplasm] => H+ [cytosol] + Enterochelin [extracellular space]. Enterochelin transport (secretion periplasm), encoded by WP_013414965.1.
- 4 Fe2+ + 4 H+ + O2 => 4 Fe3+ + 2 H2O in the periplasm. Ferroxidase (EC 1.16.3.1), encoded by WP_013414698.1 or WP_013415883.1.
- ATP [cytosol] + H2O [cytosol] + Hg2+ [cytosol] => ADP [cytosol] + H+ [cytosol] + Phosphate [cytosol] + Hg2+ [periplasm]. Mercury (Hg+2) ABC transporter (periplasm), encoded by WP_013417599.1.
- Mn2+ [cytosol] + H+ [periplasm] => H+ [cytosol] + Mn2+ [periplasm]. Manganese (Mn+2) transport out via proton antiport (periplasm), no gene assigned.
- Sodium [cytosol] + 2 H+ [periplasm] => 2 H+ [cytosol] + Sodium [periplasm]. Sodium proton antiporter (H:NA is 2) (periplasm), encoded by WP_005515873.1.
- Sodium [cytosol] + H+ [periplasm] => H+ [cytosol] + Sodium [periplasm]. Sodium transport out via proton antiport (cytoplasm to periplasm), encoded by WP_005513920.1.
- Ammonium [periplasm] <=> Ammonium [cytosol]. Ammonia reversible transport (periplasm), spontaneous (no gene).
- Nitric oxide [periplasm] <=> Nitric oxide [cytosol]. NO transport (diffusion), spontaneous (no gene).
- O2 [periplasm] <=> O2 [cytosol]. O2 transport via diffusion (periplasm), spontaneous (no gene).
- ATP [cytosol] + H2O [cytosol] + Salmochelin-S4-Fe-III [periplasm] => ADP [cytosol] + H+ [cytosol] + Phosphate [cytosol] + Salmochelin-S4-Fe-III [cytosol]. Salmochelin S4 Fe III transport via ABC system periplasm, encoded by WP_013414617.1 and WP_013416085.1 and WP_013416087.1 and WP_041674711.1.
- Reduced riboflavin + 2 Salmochelin-S4-Fe-III => 2 Fe2+ + 2 H+ + Riboflavin + 2 Salmochelin-S4 in the cytosol. Salmochelin S4 Fe III reduction Fe III unloading, no gene assigned.
- H+ [periplasm] + Salmochelin-S4 [periplasm] => H+ [cytosol] + Salmochelin-S4 [extracellular space]. Salmochelin S4 transport secretion periplasm, no gene assigned.
- ATP [cytosol] + Cadmium [cytosol] + H2O [cytosol] => ADP [cytosol] + H+ [cytosol] + Phosphate [cytosol] + Cadmium [periplasm]. Cadmium (Cd+2) ABC transporter (periplasm) (EC 3.6.3.46), encoded by WP_013417599.1.
- Cadmium [periplasm] => Cadmium [cytosol]. Cadmium (+2) transport in via permease (no H+), no gene assigned.
- ATP [cytosol] + Cu2+ [cytosol] + H2O [cytosol] => ADP [cytosol] + H+ [cytosol] + Phosphate [cytosol] + Cu2+ [periplasm]. Copper (Cu+2) ABC transporter (periplasm) (EC 3.6.3.4), encoded by WP_013417599.1.
- Cu2+ [periplasm] => Cu2+ [cytosol]. Copper transport in via permease (no H+), no gene assigned.
- H+ [periplasm] + Potassium [periplasm] => H+ [cytosol] + Potassium [cytosol]. Potassium transport in via proton symport (periplasm), encoded by WP_005518820.1 or WP_013415821.1.
- Potassium [cytosol] + H+ [periplasm] => H+ [cytosol] + Potassium [periplasm]. Potassium transport out via proton antiport (periplasm), encoded by WP_005513920.1 or WP_013416614.1.
- ATP [cytosol] + H2O [cytosol] + Nickel [cytosol] => ADP [cytosol] + H+ [cytosol] + Phosphate [cytosol] + Nickel [periplasm]. Nickle (Ni+2) ABC transporter (periplasm) (EC 3.6.3.24), encoded by WP_013417599.1.
- ATP [cytosol] + H2O [cytosol] + Nickel [periplasm] => ADP [cytosol] + H+ [cytosol] + Nickel [cytosol] + Phosphate [cytosol]. Nickel transport via ABC system (uptake, periplasm) (EC 3.6.3.24), encoded by WP_013417273.1 and WP_013417275.1 and WP_080561165.1.
- ATP [cytosol] + H2O [cytosol] + Zinc [cytosol] => ADP [cytosol] + H+ [cytosol] + Phosphate [cytosol] + Zinc [periplasm]. Zinc (Zn+2) ABC transporter, efflux (periplasm) (EC 3.6.3.5), encoded by WP_013417599.1.
- Zinc [periplasm] => Zinc [cytosol]. Zinc transport in via permease (no H+), no gene assigned.